A KEGG organism pathway
Organism: Sulfuritalea hydrogenivorans (Prokaryotes > Bacteria > Betaproteobacteria > Sulfuritalea) (part 2 of 2)
Genes are placed on KEGG's reference pathway by orthology. The organism may not use every step.

[Further reactions]
Pyruvate <=> Acetyl-CoA. Pyruvate + CoA + NAD+ <=> Acetyl-CoA + CO2 + NADH + H+ (R00209, EC 1.2.1.104). Catalysed by pyruvate dehydrogenase E1 component subunit alpha: SUTH_02978; pyruvate dehydrogenase E1 component subunit beta: SUTH_02979; pyruvate dehydrogenase E1 component: pdhA (SUTH_00738); dihydrolipoyl dehydrogenase: SUTH_00741, SUTH_01808; pyruvate dehydrogenase E2 component (dihydrolipoyllysine-residue acetyltransferase): SUTH_00739, SUTH_02980.
Pyruvate + Succinate semialdehyde <=> 2,4-Dihydroxyhept-2-enedioate. Succinate semialdehyde + Pyruvate <=> 2,4-Dihydroxyhept-2-enedioate (R01647, EC 4.1.2.52). Catalysed by 4-hydroxy-2-oxoheptanedioate aldolase: SUTH_01734.
Succinate semialdehyde <=> Succinate. Succinate semialdehyde + NAD+ + H2O <=> Succinate + NADH + H+ (R00713, EC 1.2.1.16). Catalysed by succinate-semialdehyde dehydrogenase / glutarate-semialdehyde dehydrogenase: SUTH_01736.
Succinate semialdehyde <=> Succinate. Succinate semialdehyde + NADP+ + H2O <=> Succinate + NADPH + H+ (R00714, EC 1.2.1.16, 1.2.1.79). Catalysed by succinate-semialdehyde dehydrogenase / glutarate-semialdehyde dehydrogenase: SUTH_01736.
(S)-3-Hydroxybutanoyl-CoA <=> Acetoacetyl-CoA. (S)-3-Hydroxybutanoyl-CoA + NADP+ <=> Acetoacetyl-CoA + NADPH + H+ (R01976, EC 1.1.1.157). Catalysed by 3-hydroxybutyryl-CoA dehydrogenase: SUTH_00623, SUTH_02651.
Oxaloacetate <=> Phosphoenolpyruvate. GTP + Oxaloacetate <=> GDP + Phosphoenolpyruvate + CO2 (R00431, EC 4.1.1.32). Catalysed by phosphoenolpyruvate carboxykinase (GTP): pckA (SUTH_03000).
Oxaloacetate <=> Phosphoenolpyruvate. ITP + Oxaloacetate <=> IDP + Phosphoenolpyruvate + CO2 (R00726, EC 4.1.1.32). Catalysed by phosphoenolpyruvate carboxykinase (GTP): pckA.
L-Glutamate <=> L-Glutamine. 2 L-Glutamate + NADP+ <=> L-Glutamine + 2-Oxoglutarate + NADPH + H+ (R00114, EC 1.4.1.13). Catalysed by glutamate synthase (NADPH) large chain: SUTH_00593; glutamate synthase (NADPH) small chain: gltD.
2-Oxoglutarate <=> Succinyl-CoA. 2-Oxoglutarate + CoA + NAD+ <=> Succinyl-CoA + CO2 + NADH + H+ (R08549, EC 1.2.1.105). Catalysed by 2-oxoglutarate dehydrogenase E1 component: SUTH_01806; dihydrolipoyl dehydrogenase: SUTH_00741, SUTH_01808; 2-oxoglutarate dehydrogenase E2 component (dihydrolipoamide succinyltransferase): SUTH_01807.
L-Glutamate <=> L-Glutamyl-tRNA(Glu). tRNA(Glu) + L-Glutamate + ATP <=> L-Glutamyl-tRNA(Glu) + Diphosphate + AMP (R05578, EC 6.1.1.17). Catalysed by glutamyl-tRNA synthetase: SUTH_02367.
L-Glutamyl-tRNA(Glu) <=> (S)-4-Amino-5-oxopentanoate. L-Glutamyl-tRNA(Glu) + NADPH + H+ <=> (S)-4-Amino-5-oxopentanoate + tRNA(Glu) + NADP+ (R04109, EC 1.2.1.70). Catalysed by glutamyl-tRNA reductase: SUTH_00329.
(S)-4-Amino-5-oxopentanoate <=> 5-Aminolevulinate. 5-Aminolevulinate <=> (S)-4-Amino-5-oxopentanoate (R02272, EC 5.4.3.8). Catalysed by glutamate-1-semialdehyde 2,1-aminomutase: SUTH_03417.
5-Aminolevulinate <=> Porphobilinogen. 2 5-Aminolevulinate <=> Porphobilinogen + 2 H2O (R00036, EC 4.2.1.24). Catalysed by porphobilinogen synthase: SUTH_00336.
Porphobilinogen <=> Hydroxymethylbilane. 4 Porphobilinogen + H2O <=> Hydroxymethylbilane + 4 Ammonia (R00084, EC 2.5.1.61). Catalysed by hydroxymethylbilane synthase: hemC (SUTH_02995).
Hydroxymethylbilane <=> Uroporphyrinogen III. Hydroxymethylbilane <=> Uroporphyrinogen III + H2O (R03165, EC 4.2.1.75). Catalysed by uroporphyrinogen-III synthase: SUTH_02994.
Uroporphyrinogen III <=> Precorrin 2. 2 S-Adenosyl-L-methionine + Uroporphyrinogen III <=> 2 S-Adenosyl-L-homocysteine + Precorrin 2 (R03194, EC 2.1.1.107). Catalysed by uroporphyrin-III C-methyltransferase: SUTH_01430; uroporphyrin-III C-methyltransferase: SUTH_02993.
Isocitrate <=> Glyoxylate. Isocitrate <=> Succinate + Glyoxylate (R00479, EC 4.1.3.1). Catalysed by isocitrate/methylisocitrate lyase: SUTH_01085.
Isocitrate <=> 2-Oxoglutarate. Isocitrate + NAD+ <=> 2-Oxoglutarate + CO2 + NADH + H+ (R00709, EC 1.1.1.41). Catalysed by isocitrate dehydrogenase (NAD+): SUTH_02229.
3-Phospho-D-glycerate <=> 3-Phosphonooxypyruvate. 3-Phospho-D-glycerate + NAD+ <=> 3-Phosphonooxypyruvate + NADH + H+ (R01513, EC 1.1.1.95). Catalysed by D-3-phosphoglycerate dehydrogenase / 2-oxoglutarate reductase: SUTH_01992, SUTH_03362.
D-Fructose 6-phosphate <=> D-Fructose 1,6-bisphosphate. Diphosphate + D-Fructose 6-phosphate <=> Orthophosphate + D-Fructose 1,6-bisphosphate (R00764, EC 2.7.1.90). Catalysed by ATP-dependent phosphofructokinase / diphosphate-dependent phosphofructokinase: SUTH_01106, SUTH_01107.
D-Ribose 5-phosphate <=> 5-Phospho-alpha-D-ribose 1-diphosphate. ATP + D-Ribose 5-phosphate <=> AMP + 5-Phospho-alpha-D-ribose 1-diphosphate (R01049, EC 2.7.6.1). Catalysed by ribose-phosphate pyrophosphokinase: SUTH_03307.
D-Lysine <=> 6-Amino-2-oxohexanoate. D-Lysine + 2-Oxo acid <=> 6-Amino-2-oxohexanoate + D-Amino acid (R02851, EC 2.6.1.21). Catalysed by D-alanine transaminase: SUTH_00240.
L-Serine <=> O-Acetyl-L-serine. L-Serine + Acetyl-CoA <=> O-Acetyl-L-serine + CoA (R00586, EC 2.3.1.30). Catalysed by serine O-acetyltransferase: SUTH_01601, SUTH_03384.
Hydrogen sulfide + O-Acetyl-L-serine <=> Acetate + L-Cysteine. O-Acetyl-L-serine + Hydrogen sulfide <=> L-Cysteine + Acetate (R00897, EC 2.5.1.47). Catalysed by cysteine synthase: SUTH_01555.
L-Serine <=> 5,10-Methylenetetrahydromethanopterin. L-Serine + 5,6,7,8-Tetrahydromethanopterin <=> 5,10-Methylenetetrahydromethanopterin + Glycine + H2O (R09099, EC 2.1.2.1). Catalysed by glycine hydroxymethyltransferase: glyA.
2-Phospho-D-glycerate <=> 3-Phospho-D-glycerate (R01518, EC 5.4.2.11). Catalysed by 2,3-bisphosphoglycerate-dependent phosphoglycerate mutase: gpmA (SUTH_00712); 2,3-bisphosphoglycerate-dependent phosphoglycerate mutase: SUTH_00703, SUTH_01549.
alpha-D-Glucose 6-phosphate <=> beta-D-Fructose 6-phosphate (R02740, EC 5.3.1.9). Catalysed by glucose-6-phosphate isomerase: SUTH_03176.
4-Maleylacetoacetate <=> 4-Fumarylacetoacetate (R03181, EC 5.2.1.2). Catalysed by maleylacetoacetate isomerase: SUTH_02815.
3-Fumarylpyruvate <=> Fumarate + Pyruvate. 3-Fumarylpyruvate + H2O <=> Fumarate + Pyruvate (R01085, EC 3.7.1.20). Catalysed by fumarylpyruvate hydrolase: SUTH_02133.
4-Hydroxybenzoate <=> Phenol. 4-Hydroxybenzoate <=> Phenol + CO2 (R01238, EC 4.1.1.61). Catalysed by flavin prenyltransferase: ppcY (SUTH_01671).
3,4-Dihydroxybenzoate <=> 4-Carboxy-2-hydroxymuconate semialdehyde. 3,4-Dihydroxybenzoate + Oxygen <=> 4-Carboxy-2-hydroxymuconate semialdehyde (R01632, EC 1.13.11.8). Catalysed by protocatechuate 4,5-dioxygenase, alpha chain: SUTH_01241, SUTH_01245; protocatechuate 4,5-dioxygenase, beta chain: SUTH_01242, SUTH_01246.
Formate <=> CO2. Formate + NAD+ <=> H+ + CO2 + NADH (R00519, EC 1.17.1.9). Catalysed by formate dehydrogenase major subunit: SUTH_00213, SUTH_00214; formate dehydrogenase iron-sulfur subunit: fdoH1 (SUTH_00212); formate dehydrogenase subunit gamma: SUTH_00211.
4-Hydroxybenzoate <=> 3,4-Dihydroxybenzoate. 4-Hydroxybenzoate + Oxygen + NADPH + H+ <=> 3,4-Dihydroxybenzoate + NADP+ + H2O (R01298, EC 1.14.13.2). Catalysed by p-hydroxybenzoate 3-monooxygenase: phbH (SUTH_01247).
Benzoyl-CoA <=> 2,3-Epoxy-2,3-dihydrobenzoyl-CoA. Benzoyl-CoA + NADPH + H+ + Oxygen <=> 2,3-Epoxy-2,3-dihydrobenzoyl-CoA + NADP+ + H2O (R09555, EC 1.14.13.208). Catalysed by benzoyl-CoA 2,3-epoxidase subunit A: SUTH_01641; benzoyl-CoA 2,3-epoxidase subunit B: boxB (SUTH_01642).
4-Hydroxybenzoate <=> 4-Hydroxybenzoyl-CoA. 4-Hydroxybenzoyl-CoA + H2O <=> 4-Hydroxybenzoate + CoA (R01301, EC 3.1.2.23). Catalysed by 4-hydroxybenzoyl-CoA thioesterase: fcbC1 (SUTH_01213), SUTH_01666.
Benzoate <=> Benzoyl-CoA. ATP + Benzoate + CoA <=> AMP + Diphosphate + Benzoyl-CoA (R01422, EC 6.2.1.25). Catalysed by benzoate-CoA ligase: SUTH_01659.
D-Gluconic acid <=> 2-Keto-D-gluconic acid. D-Gluconic acid + NADP+ <=> 2-Keto-D-gluconic acid + NADPH + H+ (R01739, EC 1.1.1.215). Catalysed by glyoxylate/hydroxypyruvate/2-ketogluconate reductase: SUTH_02896.
L-Aspartate 4-semialdehyde <=> (2S,4S)-4-Hydroxy-2,3,4,5-tetrahydrodipicolinate. L-Aspartate 4-semialdehyde + Pyruvate <=> (2S,4S)-4-Hydroxy-2,3,4,5-tetrahydrodipicolinate + H2O (R10147, EC 4.3.3.7). Catalysed by 4-hydroxy-tetrahydrodipicolinate synthase: SUTH_02418.
2-Hydroxy-5-carboxymethylmuconate semialdehyde <=> 5-Carboxymethyl-2-hydroxymuconate. 2-Hydroxy-5-carboxymethylmuconate semialdehyde + NADP+ + H2O <=> 5-Carboxymethyl-2-hydroxymuconate + NADPH + H+ (R04419, EC 1.1.1.312). Catalysed by 2-hydroxy-4-carboxymuconate semialdehyde hemiacetal dehydrogenase: SUTH_01243.
3-Hydroxypimeloyl-CoA <=> 3-Oxopimeloyl-CoA. 3-Hydroxypimeloyl-CoA + NAD+ <=> 3-Oxopimeloyl-CoA + NADH + H+ (R05305, EC 1.1.1.35). Catalysed by 3-hydroxyacyl-CoA dehydrogenase / enoyl-CoA hydratase / 3-hydroxybutyryl-CoA epimerase: SUTH_00073, SUTH_00091; 3-hydroxyacyl-CoA dehydrogenase: SUTH_01134, fadB.
3-Oxopimeloyl-CoA <=> Glutaryl-CoA. 3-Oxopimeloyl-CoA + CoA <=> Glutaryl-CoA + Acetyl-CoA (R05586, EC 2.3.1.16). Catalysed by acetyl-CoA acyltransferase: SUTH_01484.
Sulfite <=> Sulfate. Sulfite + Quinone + H2O <=> Sulfate + Hydroquinone (R11487, EC 1.8.5.6). Catalysed by sulfite dehydrogenase (quinone) subunit SoeA: SUTH_02761; sulfite dehydrogenase (quinone) subunit SoeB: SUTH_02760; sulfite dehydrogenase (quinone) subunit SoeC: SUTH_02759.
O-Succinyl-L-homoserine + Hydrogen sulfide <=> L-Homocysteine + Succinate (R01288, EC 2.5.1.-). Catalysed by O-succinylhomoserine sulfhydrylase: metZ (SUTH_01311).
Hydrogen sulfide <=> Polysulfide. n Hydrogen sulfide + n Quinone <=> Polysulfide + n Hydroquinone (R10152, EC 1.8.5.4). Catalysed by sulfide:quinone oxidoreductase: sqr (SUTH_02888).
Anthranilate <=> Anthraniloyl-CoA. ATP + Anthranilate + CoA <=> AMP + Diphosphate + Anthraniloyl-CoA (R00982, EC 6.2.1.32). Catalysed by 2-aminobenzoate-CoA ligase: SUTH_01409.
Anthraniloyl-CoA <=> 2-Amino-5-oxocyclohex-1-enecarbonyl-CoA. Anthraniloyl-CoA + Oxygen + 2 NADH + 2 H+ <=> 2-Amino-5-oxocyclohex-1-enecarbonyl-CoA + H2O + 2 NAD+ (R03998, EC 1.14.13.40). Catalysed by anthraniloyl-CoA monooxygenase: SUTH_01524.
Anthraniloyl-CoA <=> 2-Amino-5-oxocyclohex-1-enecarbonyl-CoA. Anthraniloyl-CoA + Oxygen + 2 NADPH + 2 H+ <=> 2-Amino-5-oxocyclohex-1-enecarbonyl-CoA + H2O + 2 NADP+ (R03999, EC 1.14.13.40). Catalysed by anthraniloyl-CoA monooxygenase: SUTH_01524.
Thiosulfate <=> Sulfite. Thiosulfate + Cyanide ion <=> Sulfite + Thiocyanate (R01931, EC 2.8.1.1). Catalysed by thiosulfate/3-mercaptopyruvate sulfurtransferase: SUTH_00395, SUTH_00418, SUTH_00819.
Thiosulfate <=> Hydrogen sulfide. Thiosulfate + Menaquinol <=> Sulfite + Hydrogen sulfide + Menaquinone (R10149, EC 1.8.5.5). Catalysed by thiosulfate reductase / polysulfide reductase chain A: SUTH_00426.
Parapyruvate <=> Pyruvate. Parapyruvate <=> 2 Pyruvate (R00008, EC 4.1.3.17). Catalysed by 4-hydroxy-4-methyl-2-oxoglutarate aldolase: SUTH_01238.
D-Glucose 1-phosphate <=> UDP-glucose. UTP + D-Glucose 1-phosphate <=> Diphosphate + UDP-glucose (R00289, EC 2.7.7.9). Catalysed by UTP--glucose-1-phosphate uridylyltransferase: SUTH_01742.
UDP-glucose <=> UDP-glucuronate. UDP-glucose + H2O + 2 NAD+ <=> UDP-glucuronate + 2 NADH + 2 H+ (R00286, EC 1.1.1.22). Catalysed by UDPglucose 6-dehydrogenase: SUTH_01983.
Trithionate <=> HSO3-. Trithionate + HO- + NAD+ + 2 H2O <=> 3 HSO3- + NADH + H+ (R00295, EC 1.8.1.22). Catalysed by dissimilatory sulfite reductase alpha subunit: dsrA; dissimilatory sulfite reductase beta subunit: dsrB; dissimilatory sulfite reductase flavoprotein subunit: dsrL.
4-Carboxy-4-hydroxy-2-oxoadipate <=> Pyruvate + Oxaloacetate. 4-Carboxy-4-hydroxy-2-oxoadipate <=> Oxaloacetate + Pyruvate (R00350, EC 4.1.3.17). Catalysed by 4-hydroxy-4-methyl-2-oxoglutarate aldolase: SUTH_01238.
O-Phospho-L-serine <=> L-Serine. O-Phospho-L-serine + H2O <=> L-Serine + Orthophosphate (R00582, EC 3.1.3.3). Catalysed by phosphoserine / homoserine phosphotransferase: thrH (SUTH_00327).
Ethanol <=> Acetaldehyde. Ethanol + NAD+ <=> Acetaldehyde + NADH + H+ (R00754, EC 1.1.1.1). Catalysed by alcohol dehydrogenase, propanol-preferring: SUTH_02984.
D-Fructose 1-phosphate <=> Glycerone phosphate. D-Fructose 1-phosphate <=> Glycerone phosphate + D-Glyceraldehyde (R02568, EC 4.1.2.13). Catalysed by fructose-bisphosphate aldolase, class II: SUTH_00767.
beta-D-Glucose <=> beta-D-Glucose 6-phosphate. ATP + beta-D-Glucose <=> ADP + beta-D-Glucose 6-phosphate (R01600, EC 2.7.1.2). Catalysed by glucokinase: SUTH_03169.
alpha-D-Glucose <=> alpha-D-Glucose 6-phosphate. ATP + alpha-D-Glucose <=> ADP + alpha-D-Glucose 6-phosphate (R01786, EC 2.7.1.2). Catalysed by glucokinase: SUTH_03169.
D-Glucose 1-phosphate <=> alpha-D-Glucose 6-phosphate (R00959, EC 5.4.2.2). Catalysed by phosphoglucomutase: SUTH_02501; phosphomannomutase / phosphoglucomutase: pgm (SUTH_00809).
Butanoyl-CoA <=> Crotonoyl-CoA. Butanoyl-CoA + FAD <=> FADH2 + Crotonoyl-CoA (R01175, EC 1.3.8.1). Catalysed by butyryl-CoA dehydrogenase: SUTH_00539.
Benzoyl phosphate <=> Benzoate. Benzoyl phosphate + H2O <=> Benzoate + Orthophosphate (R01421, EC 3.6.1.7). Catalysed by acylphosphatase: SUTH_03192.
L-Homoserine <=> O-Phospho-L-homoserine. ATP + L-Homoserine <=> ADP + O-Phospho-L-homoserine (R01771, EC 2.7.1.39). Catalysed by phosphoserine / homoserine phosphotransferase: thrH.
O-Phospho-L-homoserine <=> L-Threonine. O-Phospho-L-homoserine + H2O <=> L-Threonine + Orthophosphate (R01466, EC 4.2.3.1). Catalysed by threonine synthase: SUTH_01516.
L-Homoserine <=> L-Aspartate 4-semialdehyde. L-Homoserine + NAD+ <=> L-Aspartate 4-semialdehyde + NADH + H+ (R01773, EC 1.1.1.3). Catalysed by homoserine dehydrogenase: SUTH_01513.
L-Homoserine <=> L-Aspartate 4-semialdehyde. L-Homoserine + NADP+ <=> L-Aspartate 4-semialdehyde + NADPH + H+ (R01775, EC 1.1.1.3). Catalysed by homoserine dehydrogenase: SUTH_01513.
L-Homoserine <=> O-Succinyl-L-homoserine. Succinyl-CoA + L-Homoserine <=> CoA + O-Succinyl-L-homoserine (R01777, EC 2.3.1.46). Catalysed by homoserine O-acetyltransferase/O-succinyltransferase: metX (SUTH_03509).
2,4-Diketo-3-deoxy-L-fuconate <=> (S)-Lactate. 2,4-Diketo-3-deoxy-L-fuconate + H2O <=> (S)-Lactate + Pyruvate (R10691, EC 3.7.1.26). Catalysed by 2,4-didehydro-3-deoxy-L-rhamnonate hydrolase: SUTH_02745.
N-Succinyl-LL-2,6-diaminoheptanedioate <=> LL-2,6-Diaminoheptanedioate. N-Succinyl-LL-2,6-diaminoheptanedioate + H2O <=> Succinate + LL-2,6-Diaminoheptanedioate (R02734, EC 3.5.1.18). Catalysed by succinyl-diaminopimelate desuccinylase: SUTH_01682.
LL-2,6-Diaminoheptanedioate <=> meso-2,6-Diaminoheptanedioate (R02735, EC 5.1.1.7). Catalysed by diaminopimelate epimerase: SUTH_00149.
meso-2,6-Diaminoheptanedioate <=> L-Lysine. meso-2,6-Diaminoheptanedioate <=> L-Lysine + CO2 (R00451, EC 4.1.1.20). Catalysed by diaminopimelate decarboxylase: SUTH_00582, SUTH_02148.
Geranoyl-CoA <=> 3-(4-Methylpent-3-en-1-yl)pent-2-enedioyl-CoA. ATP + Geranoyl-CoA + HCO3- <=> ADP + Orthophosphate + 3-(4-Methylpent-3-en-1-yl)pent-2-enedioyl-CoA (R03494, EC 6.4.1.5). Catalysed by geranyl-CoA carboxylase alpha subunit: SUTH_02876; geranyl-CoA carboxylase beta subunit: SUTH_02873.
3-(4-Methylpent-3-en-1-yl)pent-2-enedioyl-CoA <=> 3-Hydroxy-3-(4-methylpent-3-en-1-yl)glutaryl-CoA. 3-Hydroxy-3-(4-methylpent-3-en-1-yl)glutaryl-CoA <=> 3-(4-Methylpent-3-en-1-yl)pent-2-enedioyl-CoA + H2O (R03493, EC 4.2.1.57). Catalysed by isohexenylglutaconyl-CoA hydratase: SUTH_02875.
3-Hydroxy-3-(4-methylpent-3-en-1-yl)glutaryl-CoA <=> 7-Methyl-3-oxo-6-octenoyl-CoA. 3-Hydroxy-3-(4-methylpent-3-en-1-yl)glutaryl-CoA <=> 7-Methyl-3-oxo-6-octenoyl-CoA + Acetate (R08090, EC 4.1.3.4). Catalysed by hydroxymethylglutaryl-CoA lyase: SUTH_00546.
7-Methyl-3-oxo-6-octenoyl-CoA <=> 5-Methylhex-4-enoyl-CoA + Acetyl-CoA. 7-Methyl-3-oxo-6-octenoyl-CoA + CoA <=> 5-Methylhex-4-enoyl-CoA + Acetyl-CoA (R08091, EC 2.3.1.16). Catalysed by acetyl-CoA acyltransferase: SUTH_01484.
(2E)-5-Methylhexa-2,4-dienoyl-CoA <=> 3-Hydroxy-5-methylhex-4-enoyl-CoA. (2E)-5-Methylhexa-2,4-dienoyl-CoA + H2O <=> 3-Hydroxy-5-methylhex-4-enoyl-CoA (R08093, EC 4.2.1.17). Catalysed by enoyl-CoA hydratase: SUTH_03028; 3-hydroxyacyl-CoA dehydrogenase / enoyl-CoA hydratase / 3-hydroxybutyryl-CoA epimerase: SUTH_00073, SUTH_00091.
3-Hydroxy-5-methylhex-4-enoyl-CoA <=> 5-Methyl-3-oxo-4-hexenoyl-CoA. 3-Hydroxy-5-methylhex-4-enoyl-CoA + NAD+ <=> 5-Methyl-3-oxo-4-hexenoyl-CoA + NADH + H+ (R08094, EC 1.1.1.35). Catalysed by 3-hydroxyacyl-CoA dehydrogenase / enoyl-CoA hydratase / 3-hydroxybutyryl-CoA epimerase: SUTH_00073, SUTH_00091.
5-Methyl-3-oxo-4-hexenoyl-CoA <=> 3-Methylcrotonyl-CoA. 5-Methyl-3-oxo-4-hexenoyl-CoA + CoA <=> 3-Methylcrotonyl-CoA + Acetyl-CoA (R08095, EC 2.3.1.16). Catalysed by acetyl-CoA acyltransferase: SUTH_01484.
O-Phospho-L-serine <=> 3-Phosphonooxypyruvate. O-Phospho-L-serine + 2-Oxoglutarate <=> 3-Phosphonooxypyruvate + L-Glutamate (R04173, EC 2.6.1.52). Catalysed by phosphoserine aminotransferase: SUTH_01993.
2,3,4,5-Tetrahydrodipicolinate <=> (2S,4S)-4-Hydroxy-2,3,4,5-tetrahydrodipicolinate. 2,3,4,5-Tetrahydrodipicolinate + NAD+ + H2O <=> (2S,4S)-4-Hydroxy-2,3,4,5-tetrahydrodipicolinate + NADH + H+ (R04198, EC 1.17.1.8). Catalysed by 4-hydroxy-tetrahydrodipicolinate reductase: SUTH_01338.
2,3,4,5-Tetrahydrodipicolinate <=> (2S,4S)-4-Hydroxy-2,3,4,5-tetrahydrodipicolinate. 2,3,4,5-Tetrahydrodipicolinate + NADP+ + H2O <=> (2S,4S)-4-Hydroxy-2,3,4,5-tetrahydrodipicolinate + NADPH + H+ (R04199, EC 1.17.1.8). Catalysed by 4-hydroxy-tetrahydrodipicolinate reductase: SUTH_01338.
Protoanemonin <=> cis-Acetylacrylate. Protoanemonin + H2O <=> cis-Acetylacrylate (R05510, EC 3.1.1.45). Catalysed by carboxymethylenebutenolidase: SUTH_01686, SUTH_03449.
2-Hydroxy-2-hydropyrone-4,6-dicarboxylate <=> 2-Pyrone-4,6-dicarboxylate. 2-Hydroxy-2-hydropyrone-4,6-dicarboxylate + NAD+ <=> 2-Pyrone-4,6-dicarboxylate + NADH + H+ (R04278, EC 1.1.1.312). Catalysed by 2-hydroxy-4-carboxymuconate semialdehyde hemiacetal dehydrogenase: SUTH_01243.
2-Pyrone-4,6-dicarboxylate <=> (1E)-4-Oxobut-1-ene-1,2,4-tricarboxylate. 2-Pyrone-4,6-dicarboxylate + H2O <=> (1E)-4-Oxobut-1-ene-1,2,4-tricarboxylate (R04277, EC 3.1.1.57). Catalysed by 2-pyrone-4,6-dicarboxylate lactonase: SUTH_01240.
2-Hydroxy-2-hydropyrone-4,6-dicarboxylate <=> 2-Pyrone-4,6-dicarboxylate. 2-Hydroxy-2-hydropyrone-4,6-dicarboxylate + NADP+ <=> 2-Pyrone-4,6-dicarboxylate + NADPH + H+ (R04279, EC 1.1.1.312). Catalysed by 2-hydroxy-4-carboxymuconate semialdehyde hemiacetal dehydrogenase: SUTH_01243.
2,3,4,5-Tetrahydrodipicolinate <=> N-Succinyl-2-L-amino-6-oxoheptanedioate. Succinyl-CoA + 2,3,4,5-Tetrahydrodipicolinate + H2O <=> CoA + N-Succinyl-2-L-amino-6-oxoheptanedioate (R04365, EC 2.3.1.117). Catalysed by 2,3,4,5-tetrahydropyridine-2,6-dicarboxylate N-succinyltransferase: dapD (SUTH_01684).
N-Succinyl-LL-2,6-diaminoheptanedioate <=> N-Succinyl-2-L-amino-6-oxoheptanedioate. N-Succinyl-LL-2,6-diaminoheptanedioate + 2-Oxoglutarate <=> N-Succinyl-2-L-amino-6-oxoheptanedioate + L-Glutamate (R04475, EC 2.6.1.17). Catalysed by acetylornithine/N-succinyldiaminopimelate aminotransferase: SUTH_01113; N-succinyldiaminopimelate aminotransferase: dapC (SUTH_01685).
4-Carboxy-4-hydroxy-2-oxoadipate <=> (1E,3E)-4-Hydroxybuta-1,3-diene-1,2,4-tricarboxylate. 4-Carboxy-4-hydroxy-2-oxoadipate <=> (1E)-4-Oxobut-1-ene-1,2,4-tricarboxylate + H2O (R04478, EC 4.2.1.83). Catalysed by 4-oxalmesaconate hydratase: SUTH_01237.
cis-4-Carboxymethylenebut-2-en-4-olide <=> 2-Maleylacetate. cis-4-Carboxymethylenebut-2-en-4-olide + H2O <=> 2-Maleylacetate (R03893, EC 3.1.1.45). Catalysed by carboxymethylenebutenolidase: SUTH_01686, SUTH_03449.
Chloroacetaldehyde <=> Chloroacetic acid. Chloroacetaldehyde + NAD+ + H2O <=> Chloroacetic acid + NADH + H+ (R05286, EC 1.2.1.3). Catalysed by aldehyde dehydrogenase (NAD+): SUTH_01175.
Chloroacetic acid <=> Glycolate. Chloroacetic acid + H2O <=> Glycolate + Hydrochloric acid (R05287, EC 3.8.1.3). Catalysed by haloacetate dehalogenase: SUTH_02066.
trans-3-Chloro-2-propene-1-ol <=> trans-3-Chloroallyl aldehyde. trans-3-Chloro-2-propene-1-ol + NAD+ <=> trans-3-Chloroallyl aldehyde + NADH + H+ (R05233, EC 1.1.1.1). Catalysed by alcohol dehydrogenase, propanol-preferring: SUTH_02984.
trans-3-Chloroallyl aldehyde <=> trans-3-Chloroacrylic acid. trans-3-Chloroallyl aldehyde + H2O <=> trans-3-Chloroacrylic acid + 2 H+ (R05237, EC 1.2.1.3). Catalysed by aldehyde dehydrogenase (NAD+): SUTH_01175.
cis-3-Chloro-2-propene-1-ol <=> cis-3-Chloroallyl aldehyde. cis-3-Chloro-2-propene-1-ol + NAD+ <=> cis-3-Chloroallyl aldehyde + NADH + H+ (R05234, EC 1.1.1.1). Catalysed by alcohol dehydrogenase, propanol-preferring: SUTH_02984.
cis-3-Chloroallyl aldehyde <=> cis-3-Chloroacrylic acid. cis-3-Chloroallyl aldehyde + H2O <=> cis-3-Chloroacrylic acid + 2 H+ (R05238, EC 1.2.1.3). Catalysed by aldehyde dehydrogenase (NAD+): SUTH_01175.
Benzoylacetyl-CoA <=> Benzoyl-CoA. Benzoylacetyl-CoA + CoA <=> Benzoyl-CoA + Acetyl-CoA (R05506, EC 2.3.1.16). Catalysed by acetyl-CoA acyltransferase: SUTH_01484.
3-(3-Hydroxyphenyl)propanoic acid <=> 3-(2,3-Dihydroxyphenyl)propanoate. 3-(3-Hydroxyphenyl)propanoic acid + Oxygen + NADH + H+ <=> 3-(2,3-Dihydroxyphenyl)propanoate + H2O + NAD+ (R06786, EC 1.14.13.127). Catalysed by 3-(3-hydroxy-phenyl)propionate hydroxylase: mhpA.
cis-2-Chloro-4-carboxymethylenebut-2-en-1,4-olide <=> 2-Chloromaleylacetate. cis-2-Chloro-4-carboxymethylenebut-2-en-1,4-olide + H2O <=> 2-Chloromaleylacetate (R05511, EC 3.1.1.45). Catalysed by carboxymethylenebutenolidase: SUTH_01686, SUTH_03449.
trans-4-Carboxymethylenebut-2-en-4-olide <=> 2-Maleylacetate. trans-4-Carboxymethylenebut-2-en-4-olide + H2O <=> 2-Maleylacetate (R06838, EC 3.1.1.45). Catalysed by carboxymethylenebutenolidase: SUTH_01686, SUTH_03449.
Ferulate <=> Feruloyl-CoA. Ferulate + CoA + ATP <=> Feruloyl-CoA + Products of ATP breakdown (R05744, EC 6.2.1.34). Catalysed by trans-feruloyl-CoA synthase: SUTH_01231.
2,5-Dichloro-carboxymethylenebut-2-en-4-olide <=> 2,5-Dichloro-4-oxohex-2-enedioate. 2,5-Dichloro-carboxymethylenebut-2-en-4-olide + H2O <=> 2,5-Dichloro-4-oxohex-2-enedioate (R06835, EC 3.1.1.45). Catalysed by carboxymethylenebutenolidase: SUTH_01686, SUTH_03449.
1-Hydroxymethylnaphthalene <=> 1-Naphthaldehyde. 1-Hydroxymethylnaphthalene + NAD+ <=> 1-Naphthaldehyde + NADH + H+ (R06917, EC 1.1.1.1). Catalysed by alcohol dehydrogenase, propanol-preferring: SUTH_02984.
(2-Naphthyl)methanol <=> 2-Naphthaldehyde. (2-Naphthyl)methanol + NAD+ <=> 2-Naphthaldehyde + NADH + H+ (R06927, EC 1.1.1.1). Catalysed by alcohol dehydrogenase, propanol-preferring: SUTH_02984.
Trinitrotoluene <=> 4-Hydroxylamino-2,6-dinitrotoluene. Trinitrotoluene + 2 NADPH + 2 H+ <=> 4-Hydroxylamino-2,6-dinitrotoluene + 2 NADP+ + H2O (R08014, EC 1.-.-.-). Catalysed by N-ethylmaleimide reductase: SUTH_03427.
2,4-Diamino-6-nitrotoluene <=> 2,4-Diamino-6-hydroxylaminotoluene (R08034, EC 1.12.99.6, 1.2.7.1). Catalysed by pyruvate ferredoxin oxidoreductase alpha subunit: SUTH_02970; pyruvate ferredoxin oxidoreductase beta subunit: SUTH_02971; hydrogenase large subunit: SUTH_02031; hydrogenase small subunit: SUTH_02034; uptake hydrogenase small subunit: SUTH_02018; uptake hydrogenase large subunit: SUTH_02014, SUTH_02017.
2,4-Diamino-6-hydroxylaminotoluene <=> 2,4,6-Triaminotoluene (R08035, EC 1.8.1.22). Catalysed by dissimilatory sulfite reductase alpha subunit: dsrA; dissimilatory sulfite reductase beta subunit: dsrB; dissimilatory sulfite reductase flavoprotein subunit: dsrL.
Trinitrotoluene <=> 4-Hydroxylamino-2,6-dinitrotoluene. Trinitrotoluene + 2 NADH + 2 H+ <=> 4-Hydroxylamino-2,6-dinitrotoluene + 2 NAD+ + H2O (R08017, EC 1.-.-.-). Catalysed by N-ethylmaleimide reductase: SUTH_03427.
Trinitrotoluene <=> 2-Hydroxylamino-4,6-dinitrotoluene. Trinitrotoluene + 2 NADH + 2 H+ <=> 2-Hydroxylamino-4,6-dinitrotoluene + 2 NAD+ + H2O (R08042, EC 1.-.-.-). Catalysed by N-ethylmaleimide reductase: SUTH_03427.
Links (R)-(+)-Citronellal and Citronellate. (R)-(+)-Citronellal + NAD+ + H2O <=> Citronellate + NADH + H+ (R08087, EC 1.2.1.-). Catalysed by citronellol/citronellal dehydrogenase: SUTH_02872.
Citronellyl-CoA <=> Geranoyl-CoA. Citronellyl-CoA + Acceptor <=> Geranoyl-CoA + Reduced acceptor (R08089, EC 1.3.99.-). Catalysed by citronellyl-CoA dehydrogenase: SUTH_02874.
Links (S)-(-)-Citronellal and Citronellate. (S)-(-)-Citronellal + NAD+ + H2O <=> Citronellate + NADH + H+ (R08096, EC 1.2.1.-). Catalysed by citronellol/citronellal dehydrogenase: SUTH_02872.
5-Fluoromuconolactone <=> 2-Maleylacetate. 5-Fluoromuconolactone + H2O <=> 2-Maleylacetate + Hydrofluoric acid (R08120, EC 3.1.1.45). Catalysed by carboxymethylenebutenolidase: SUTH_01686, SUTH_03449.
4-Fluoromuconolactone <=> 2-Maleylacetate. 4-Fluoromuconolactone + H2O <=> 2-Maleylacetate + Hydrofluoric acid (R08121, EC 3.1.1.45). Catalysed by carboxymethylenebutenolidase: SUTH_01686, SUTH_03449.
2,3,5-Trichlorodienelactone <=> 2,3,5-Trichloromaleylacetate. 2,3,5-Trichlorodienelactone + H2O <=> 2,3,5-Trichloromaleylacetate (R09136, EC 3.1.1.45). Catalysed by carboxymethylenebutenolidase: SUTH_01686, SUTH_03449.
3-Chloro-2-methyldienelactone <=> 3-Chloro-2-methylmaleylacetate. 3-Chloro-2-methyldienelactone + H2O <=> 3-Chloro-2-methylmaleylacetate (R09220, EC 3.1.1.45). Catalysed by carboxymethylenebutenolidase: SUTH_01686, SUTH_03449.
2-Chloro-5-methyl-cis-dienelactone <=> 2-Chloro-5-methylmaleylacetate. 2-Chloro-5-methyl-cis-dienelactone + H2O <=> 2-Chloro-5-methylmaleylacetate (R09222, EC 3.1.1.45). Catalysed by carboxymethylenebutenolidase: SUTH_01686, SUTH_03449.
3-O-Methylgallate <=> 2-Pyrone-4,6-dicarboxylate. 3-O-Methylgallate + Oxygen <=> 2-Pyrone-4,6-dicarboxylate + Methanol (R04280, EC 1.13.11.8). Catalysed by protocatechuate 4,5-dioxygenase, alpha chain: SUTH_01241, SUTH_01245; protocatechuate 4,5-dioxygenase, beta chain: SUTH_01242, SUTH_01246.
Gallate <=> (1E)-4-Oxobut-1-ene-1,2,4-tricarboxylate. Gallate + Oxygen <=> (1E)-4-Oxobut-1-ene-1,2,4-tricarboxylate (R09565, EC 1.13.11.8). Catalysed by protocatechuate 4,5-dioxygenase, alpha chain: SUTH_01241, SUTH_01245; protocatechuate 4,5-dioxygenase, beta chain: SUTH_01242, SUTH_01246.
3-O-Methylgallate <=> 4-Carboxy-2-hydroxy-6-methoxy-6-oxohexa-2,4-dienoate. 3-O-Methylgallate + Oxygen <=> 4-Carboxy-2-hydroxy-6-methoxy-6-oxohexa-2,4-dienoate (R09272, EC 1.13.11.8). Catalysed by protocatechuate 4,5-dioxygenase, alpha chain: SUTH_01241, SUTH_01245; protocatechuate 4,5-dioxygenase, beta chain: SUTH_01242, SUTH_01246.
3-Hydroxyaminophenol <=> Aminohydroquinone (R06988, EC 5.4.4.3). Catalysed by 3-(hydroxyamino)phenol mutase: SUTH_00053.
3-Hydroxyaminophenol <=> 4-Aminocatechol (R09284, EC 5.4.4.3). Catalysed by 3-(hydroxyamino)phenol mutase: SUTH_00053.
Links beta-Citronellol and (R)-(+)-Citronellal. beta-Citronellol + NAD+ <=> (R)-(+)-Citronellal + NADH + H+ (R10125, EC 1.1.1.-). Catalysed by citronellol/citronellal dehydrogenase: SUTH_02872.
Links (-)-Citronellol and (S)-(-)-Citronellal. (-)-Citronellol + NAD+ <=> (S)-(-)-Citronellal + NADH + H+ (R10126, EC 1.1.1.-). Catalysed by citronellol/citronellal dehydrogenase: SUTH_02872.
3,24-Dioxocholest-4-en-26-oyl-CoA <=> 3-Oxochol-4-en-24-oyl-CoA. 3,24-Dioxocholest-4-en-26-oyl-CoA + CoA <=> 3-Oxochol-4-en-24-oyl-CoA + Propanoyl-CoA (R13467, EC 2.3.1.16). Catalysed by acetyl-CoA acyltransferase: SUTH_01484.
3,22-Dioxochol-4-en-24-oyl-CoA <=> 3-Oxopregnene-20-carboxyl-CoA. 3,22-Dioxochol-4-en-24-oyl-CoA + CoA <=> 3-Oxopregnene-20-carboxyl-CoA + Acetyl-CoA (R13471, EC 2.3.1.16). Catalysed by acetyl-CoA acyltransferase: SUTH_01484.
3-[(3aS,4S,5R,7aS)-5-Hydroxy-7a-methyl-1-oxooctahydro-1H-inden-4-yl]-3-oxopropanoyl-CoA <=> (3aS,4S,5R,7aS)-5-Hydroxy-7a-methyl-1-oxooctahydro-1H-indene-4-carboxyl-CoA + Acetyl-CoA. 3-[(3aS,4S,5R,7aS)-5-Hydroxy-7a-methyl-1-oxooctahydro-1H-inden-4-yl]-3-oxopropanoyl-CoA + CoA <=> (3aS,4S,5R,7aS)-5-Hydroxy-7a-methyl-1-oxooctahydro-1H-indene-4-carboxyl-CoA + Acetyl-CoA (R13479, EC 2.3.1.16). Catalysed by acetyl-CoA acyltransferase: SUTH_01484.
9-Carboxy-6-methyl-3,7-dioxononanoyl-CoA <=> 7-Carboxy-4-methyl-5-oxoheptanoyl-CoA. 9-Carboxy-6-methyl-3,7-dioxononanoyl-CoA + CoA <=> 7-Carboxy-4-methyl-5-oxoheptanoyl-CoA + Acetyl-CoA (R13483, EC 2.3.1.16). Catalysed by acetyl-CoA acyltransferase: SUTH_01484.

[Other genes on the map]
SUTH_01609: ferredoxin, 2Fe-2S type, ISC system [K04755]
SUTH_01680: 2Fe-2S ferredoxin (FdII) [K04755]

The pathway described above: Microbial metabolism in diverse environments - Sulfuritalea hydrogenivorans
KEGG pathway shd01120

[Modules complete in this genome]
Benzoyl-CoA degradation, benzoyl-CoA => 3-hydroxypimeloyl-CoA (M00541)
Assimilatory nitrate reduction, nitrate => ammonia (M00531)
Sulfur oxidation, SOX system, thiosulfate => sulfate (M00595)
Phosphate acetyltransferase-acetate kinase pathway, acetyl-CoA => acetate (M00579)
Dissimilatory sulfate reduction, sulfate => H2S (M00596)
CAM (Crassulacean acid metabolism), dark (M00168)
CAM (Crassulacean acid metabolism), light (M00169)
Sulfide oxidation, sulfide => sulfur (M00985)
